Reactions with no subsystem in Gardnerella sp. 26-12
Subsystem of 1841133.4 (emmamglass/bacterialvaginosis_interactions), a genome-scale metabolic model of Gardnerella sp. 26-12. It holds 85 reactions and 39 genes.
Gene identifiers with a prefix, such as gva:HMPREF0424_0609, appear to be sequence matches in KEGG and can belong to other species.

1. Alpha-Amylase, Amy3, Putative / 1,4-Alpha-D-Glucan Glucanohydrolase, Putative (rxn31228_c), EC 3.2.1.1
   Starch <=> Dextrin  (cytosol)
   Genes: gva:HMPREF0424_0609 or gva:HMPREF0424_1294

2. tRNA-guanine:queuine tRNA-ribosyltransferase (rxn06485_c), EC 2.4.2.29
   Base Q + tRNA guanine <=> tRNA queuine + Guanine  (cytosol)
   Genes: gva:HMPREF0424_1343

3. ATP:adenylylsulfate 3'-phosphotransferase (rxn03372_c), EC 2.7.1.25
   Adenylylselenate + ATP <=> 3'-Phosphoadenylylselenate + ADP + H+  (cytosol)
   Genes: abq:ABAZ39_06030 or pcay:FRD00_13355 or azt:TSH58p_03810 or rpe:RPE_1761 or pmob:HG718_01310

4. O3-Acetyl-L-serine acetate-lyase (adding hydrogen sulfide) (rxn33241_c), EC 2.5.1.47, 2.5.1.49
   H2S2O3 + O-Acetyl-L-serine + trdrd <=> Acetate + Sulfite + L-Cysteine + trdox + H+  (cytosol)
   Genes: gvg:HMPREF0421_21031 or gva:HMPREF0424_0640 or pfla:Pflav_073950

5. Citrate Oxaloacetate-Lyase (Forming Acetate From The Pro-S Carboxymethyl Group Of Citrate) (rxn00265_c), EC 4.1.3.6
   Citrate <=> Acetate + Oxaloacetate  (cytosol)

6. Hydrogen Sulfide Nadp Oxidoreductase (rxn31408_c)
   3 H2O + NADP + H2S <=> NADPH + 5 H+ + Sulfite  (cytosol)

7. Protein biosynthesis (protein_rxn)
   0.05 L-Histidine + 0.5 L-Alanine + 0.25 L-Arginine + 0.5 L-Asparagine + 0.5 L-Aspartate + 0.05 L-Cysteine + 0.25 L-Glutamine + 0.5 L-Glutamate + 0.5 Glycine + 0.5 L-Isoleucine + 0.5 L-Leucine + 0.5 L-Lysine + 0.25 L-Methionine + 0.5 L-Phenylalanine + 0.25 L-Proline + 0.5 L-Serine + 0.5 L-Threonine + 0.05 L-Tryptophan + 0.25 L-Tyrosine + 0.5 L-Valine + H2O + 20 ATP => Protein biosynthesis + 20 ADP + 20 Phosphate  (cytosol)

8. Biomass Reaction (biomass_GmPos)
   0.4 Protein biosynthesis + 0.15 RNA transcription + 0.05 DNA replication + 0.05 Lipid + 0.2 Cell Wall polymer + 0.2 Cofactor Pool + 20 H2O + 20 ATP => Biomass + 20 ADP + 20 Phosphate  (cytosol)

9. Monocarboxylic acid amide amidohydrolase (rxn06522_c), EC 3.5.1.4
   Monocarboxylic acid amide + H2O <=> Carboxylic acid + NH3  (cytosol)
   Genes: lagg:B0E33_10030

10. Cyanoglycoside glucohydrolase (rxn32425_c), EC 3.2.1.21
   Cyanoglycoside + H2O <=> Cyanohydrin + D-Glucose  (cytosol)
   Genes: now:GBF35_11770 or noa:BKM31_32915

11. B-Galactosidase (rxn29965_c), EC 3.2.1.108, 3.2.1.23
   Galactose + D-Glucose => LACT + H2O  (cytosol)
   Genes: bbf:BBB_0459

12. Pled (rxn26310_c), EC 2.7.7.65
   2 GTP <=> cdiGMP + 2 PPi + 2 H+  (cytosol)
   Genes: bmx:BMS_2753 or mbu:Mbur_1899 or cpaf:C6V80_04745 or gba:J421_2715 or pcay:FRD00_28285 or wsu:WS0344

13. Fructokinase (rxn33497_c), EC 2.7.1.1, 2.7.1.4
   ATP + D-Fructose <=> D-fructose-6-phosphate + ADP + H+  (cytosol)
   Genes: gva:HMPREF0424_0462

14. Os03g0599800 protein (rxn21936_c), EC 5.4.99.30
   UDP-L-arabinofuranose <=> UDP-L-arabinose  (cytosol)
   Genes: gva:HMPREF0424_1179 or lacy:A4V08_23345

15. Atp:L-Selenomethione S-Adenosyltransferase (rxn03264_c), EC 2.5.1.6
   Selenomethionine + H2O + ATP <=> Se-Adenosylselenomethionine + Phosphate + PPi + H+  (cytosol)
   Genes: gva:HMPREF0424_0913 or geq:CG018_04705

16. N-Acetylmuramoyl-Ala amidohydrolase (rxn02875_c), EC 3.5.1.28
   N-Acetylmuramoyl-Ala + H2O <=> N-Acetyl-D-muramoate + L-Alanine  (cytosol)
   Genes: lagl:BEN83_03485 or aur:HMPREF9243_1865 or cth:Cthe_0605

17. Ornithine Ketoacid Aminotransferase (rxn38907_c), EC 2.6.1.13
   Pyruvate + Ornithine <=> L-Alanine + L-Glutamate5-semialdehyde  (cytosol)

18. aminopeptidase (met-ala) (rxn30247_c)
   L-met-L-ala + H2O <=> L-Alanine + L-Methionine  (cytosol)

19. aminopeptidase (ala-leu) (rxn30240_c)
   L-ala-L-leu + H2O <=> L-Alanine + L-Leucine  (cytosol)

20. aminopeptidase (ala-his) (rxn30239_c)
   L-ala-L-his + H2O <=> L-Alanine + L-Histidine  (cytosol)

21. aminopeptidase (ala-gln) (rxn30241_c)
   L-ala-L-gln + H2O <=> L-Alanine + L-Glutamine  (cytosol)

22. Glucose 6-Phosphate Dehydrogenase (G6P-A) (rxn35355_c), EC 1.1.1.49
   NADP + 6-O-phosphonato-alpha-D-glucopyranose <=> NADPH + H+ + 6-phospho-D-glucono-1-5-lactone  (cytosol)
   Genes: gva:HMPREF0424_0185

23. R05617_c (rxn31476_c)
   14 Farnesylfarnesylgeraniol + 37 1-4-Dihydroxy-2-naphthoate <=> 47 2dmmq7 + 27 CO2 + 14 PPi + 135 H+  (cytosol)
   Genes: gva:HMPREF0424_0615

24. CTP:tRNA cytidylyltransferase (rxn16221_c), EC 2.7.7.72
   tRNA with a 3' cytidine + CTP <=> tRNA with a 3' CC + PPi + H+  (cytosol)
   Genes: chu:CHU_2535

25. ATP:tRNA adenylyltransferase (rxn16223_c), EC 2.7.7.72
   tRNA with a 3' CC + ATP <=> tRNA with a 3' CCA end + PPi + H+  (cytosol)
   Genes: chu:CHU_2535

26. dTDPglucose 4-epimerase (rxn32605_c), EC 5.1.3.2
   dTDPglucose <=> dTDP-galactose  (cytosol)
   Genes: gva:HMPREF0424_1119

27. ATP:N-acetyl-D-glucosamine 1-phosphotransferase (rxn15882_c), EC 2.7.1.162
   N-Acetyl-beta-D-glucosamine + ATP <=> 2-acetamido-2-deoxy-1-O-phosphonato-alpha-D-glucopyranose + ADP + H+  (cytosol)
   Genes: mro:MROS_1678

28. biotin carboxylase (rxn34708_c), EC 6.3.4.14
   ATP + H2CO3 + Holo-[carboxylase] <=> Carboxybiotin-carboxyl-carrier protein + ADP + Phosphate + H+  (cytosol)
   Genes: gva:HMPREF0424_1199

29. (S)-2-Acetolactate pyruvate-lyase (carboxylating) (rxn34626_c), EC 2.2.1.6
   2-Hydroxyethyl-ThPP + Pyruvate <=> (2S)-2-hydroxy-2-methyl-3-oxobutanoate + TPP  (cytosol)
   Genes: gva:HMPREF0424_1043

30. (S)-2-Aceto-2-hydroxybutanoate pyruvate-lyase (carboxylating) (rxn31792_c), EC 2.2.1.6
   2-Oxobutyrate + 2-Hydroxyethyl-ThPP <=> 2-Aceto-2-hydroxybutanoate + TPP  (cytosol)
   Genes: gva:HMPREF0424_1043

31. 2-Acetolactate pyruvate-lyase (carboxylating) (rxn33391_c), EC 2.2.1.6
   Pyruvate + 2-Hydroxyethyl-ThPP <=> TPP + ALCTT  (cytosol)
   Genes: gva:HMPREF0424_1043

32. 5',5'''-P-1,P-4-tetraphosphate phosphorylase (rxn12854_c)
   ADP + GTP + H+ <=> H2O + Phosphate + AppppA  (cytosol)

33. protoporphyrinogen oxidase anaerobic (rxn13893_c)
   ProtoporphyrinogenIX <=> 6 H+ + Protoporphyrin  (cytosol)

34. Protoporphyrinogen oxidase (rxn28460_c), EC 1.3.3.4
   3 O2 + 6 H+ + ProtoporphyrinogenIX <=> 6 H2O + Protoporphyrin  (cytosol)

35. L-aspartate oxidase (rxn13812_c)
   FAD + L-Aspartate + Glycerone-phosphate => FADH2 + Quinolinate + 2 H2O + Phosphate + H+  (cytosol)

36. Nicotinate Nucleotide Pyrophosphate Phosphoribosyltransferase Carboxylating (rxn31437_c)
   H+ + 5 PRPP + 3 Quinolinate => 6 PPi + 13 CO + 3 Nicotinate ribonucleotide  (cytosol)

37. acyl carrier protein synthase, mitochondrial (rxn09532_c)
   H2O + CoA => Adenosine 3-5-bisphosphate + 2 H+ + Phosphopantetheine  (cytosol)

38. 3'(2'),5'-BISPHOSPHATE-NUCLEOTIDASE-RXN (rxn32810_c), EC 3.1.3.7
   Adenosine 3-5-bisphosphate + H2O => Phosphate + AMP  (cytosol)
   Genes: kst:KSMBR1_2007 or dal:Dalk_2742 or gva:HMPREF0424_0442

39. (E)-Octaprenyl-Diphosphate:Isopentenyl-Diphosphate Octaprenyltranstransferase (rxn05028_c), EC 2.5.1.-, 2.5.1.84, 2.5.1.85
   Isopentenyldiphosphate + Farnesylfarnesylgeraniol => Solanesyl diphosphate + PPi + H+  (cytosol)

40. OPPSYN-RXN (rxn38904_c), EC 2.5.1.-
   Isopentenyldiphosphate + Solanesyl diphosphate => PPi + H+ + (2E,6E,10E,14E,18E,22E,26E,30E,34E)-3,7,11,15,19,23,27,31,35,39-decamethyltetraconta-2,6,10,14,18,22,26,30,34,38-decaen-1-yl diphosphate  (cytosol)

41. undecaprenyl-diphosphate synthase (rxn30322_c)
   (2E,6E,10E,14E,18E,22E,26E,30E,34E)-3,7,11,15,19,23,27,31,35,39-decamethyltetraconta-2,6,10,14,18,22,26,30,34,38-decaen-1-yl diphosphate + Isopentenyldiphosphate => PPi + H+ + Bactoprenyl diphosphate  (cytosol)

42. undecaprenyl-diphosphate synthase (rxn30323_c)
   (E,E,E,E,E,E,E,Z,Z) Decaprenyl diphosphate + Isopentenyldiphosphate <=> PPi + H+ + Bactoprenyl diphosphate  (cytosol)

43. RNA transcription (rna_rxn)
   0.5 CTP + 0.5 UTP + 2 ATP + 0.5 GTP + H2O => RNA transcription + 2 ADP + 2 Phosphate + PPi  (cytosol)

44. UDP-N-acetylmuramate:L-alanyl-gamma-D-glutamyl-meso-diaminopimelate-D-alanine ligase (rxn09360_c)
   ATP + UDP-MurNAc + L-alanine-D-glutamate-meso-2,6-diaminoheptanedioate-D-alanine <=> ADP + Phosphate + H+ + UDP-N-acetylmuramoyl-L-alanyl-D-gamma-glutamyl-meso-2,6-diaminopimelate-D-alanine  (cytosol)

45. UDP-N-acetylmuramoyl-L-alanyl-D-gamma-glutamyl-meso-2,6-diaminopimelate-D-alanine L,D-carboxypeptidase (rxn09359_c)
   UDP-N-acetylmuramoyl-L-alanyl-D-gamma-glutamyl-meso-2,6-diaminopimelate-D-alanine + H2O <=> D-Alanine + UDP-N-acetylmuramoyl-L-alanyl-D-gamma-glutamyl-meso-2-6-diaminopimelate  (cytosol)

46. Glycerol-3-Phosphate: Acyl-Coa Acyltransferase (16:0) (rxn10202_c), EC 2.3.1.15
   H+ + Glycerol-3-phosphate + Palmitoyl-CoA <=> 1-hexadecanoyl-sn-glycerol 3-phosphate + CoA  (cytosol)

47. palmitoyl-1-acylglycerol-3-phosphate O-acyltransferase (rxn10211_c), EC 2.3.1.51
   Palmitoyl-CoA + 1-hexadecanoyl-sn-glycerol 3-phosphate <=> 1,2-dihexadecanoyl-sn-glycerol 3-phosphate + CoA  (cytosol)

48. CDP-Diacylglycerol pyrophostatase (n-C16:0) (rxn08202_c), EC 3.6.1.26
   CDP-1,2-dihexadecanoylglycerol + H2O <=> CMP + H+ + 1,2-dihexadecanoyl-sn-glycerol 3-phosphate  (cytosol)

49. diacylglycerol kinase (n-C16:0) (rxn34879_c), EC 2.7.1.107
   ATP + 1,2-Diacyl-sn-glycerol dihexadecanoyl <=> ADP + 1,2-dihexadecanoyl-sn-glycerol 3-phosphate  (cytosol)

50. Biotin synthase (rxn12868_c)
   H2O + ATP + 2 NAD + H2S + Dethiobiotin => 2 NADH + PPi + AMP + 3 H+ + BIOT  (cytosol)

51. Cofactor Pool (cofactor_rxn)
   0.005 Mn2+ + 0.005 BIOT + 0.005 PAN + 0.005 Pyridoxol + 0.005 Folate + 0.005 Nicotinamide + 0.005 ABEE + 0.005 Riboflavin + 0.005 Thiamin + 0.005 Co2+ + 0.005 Mg + 0.005 Na+ + 0.005 Ca2+ + 0.005 Fe2+ + 0.005 K+ + 0.005 Cl- + 0.005 Acetyl-CoA + 0.0005 CoA + 0.0005 FAD + 0.005 NAD + 0.005 NADH + 0.005 NADP + 0.005 NADPH + 0.005 ATP + 0.005 ADP + 0.5 Phosphate + 0.005 PPi + 0.005 GTP + 0.005 GDP => Cofactor Pool  (cytosol)

52. palmitoyl-UDP-glucosyltransferase (monoglucosyl) (rxn10280_c)
   1,2-Diacyl-sn-glycerol dihexadecanoyl + UDP-glucose <=> UDP + Monoglucosyl-1,2 dipalmitoylglycerol  (cytosol)

53. Lipid composition (lipid_rxn)
   0.005 Phosphatidylglycerophosphate ditetradecanoyl + 0.005 Phosphatidylglycerophosphate dihexadecanoyl + 0.005 Phosphatidylglycerol dioctadecanoyl + 0.005 Diglucosyl-1,2 dipalmitoylglycerol + 0.005 Diglucosyl-1,2 dimyristoylglycerol + 0.005 Monoglucosyl-1,2 dipalmitoylglycerol + 0.005 Monoglucosyl-1,2 dimyristoylglycerol => Lipid  (cytosol)

54. palmitoyl-UDP-glucosyltransferase (diglucosyl) (rxn10271_c)
   UDP-glucose + Monoglucosyl-1,2 dipalmitoylglycerol <=> UDP + Diglucosyl-1,2 dipalmitoylglycerol  (cytosol)

55. Sodium Pump (rxn18910_c), EC 3.6.3.9, 7.2.2.l
   H2O [extracellular] + 2 K+ [extracellular] + ATP [cytosol] + 3 Na+ [extracellular] <=> 2 K+ [cytosol] + ADP [cytosol] + Phosphate [cytosol] + H+ [cytosol] + 3 Na+ [cytosol]

56. fatty-acid--CoA ligase (n-C24:0), peroxisomal (rxn09446_c)
   ATP + CoA + tetracosanoate => Lignoceroyl-CoA + PPi + AMP + H+  (cytosol)

57. fatty acid oxidation (tetradecansoyl-CoA), peroxisomal (rxn09463_c)
   3 H2O + 3 NAD + 3 O2 + 3 CoA + Lignoceroyl-CoA <=> 3 NADH + 3 Acetyl-CoA + 3 H2O2 + 3 H+ + strcoa  (cytosol)

58. Fatty acid oxidation (double bond on odd num. carbon), peroxisomal (rxn09471_c)
   Tetradecenoyl-CoA + 6 H2O + 6 NAD + 5 O2 + 6 CoA <=> 6 NADH + 7 Acetyl-CoA + 5 H2O2 + 7 H+  (cytosol)

59. Threonine dehydrogenase (rxn13847_c)
   Acetyl-CoA + Glycine + H2 => CoA + L-Threonine  (cytosol)

60. stearoyl-1-acylglycerol-3-phosphate O-acyltransferase (rxn10213_c), EC 2.3.1.51
   H+ + strcoa + 1-octadecanoyl-sn-glycerol 3-phosphate <=> CoA + 1,2-dioctadecanoyl-sn-glycerol 3-phosphate  (cytosol)

61. cardiolipin hydrolase (periplasm, n-C18:0) (rxn08224_c)
   cardiolipin tetraoctadecanoyl + H2O <=> 1,2-dioctadecanoyl-sn-glycerol 3-phosphate + Phosphatidylglycerol dioctadecanoyl  (cytosol)

62. cardiolipin synthase (periplasmic, n-C18:0) (rxn08231_c)
   2 Phosphatidylglycerol dioctadecanoyl <=> cardiolipin tetraoctadecanoyl + Glycerol  (cytosol)

63. aminopeptidase (pro-gly) (rxn08133_c), EC 3.4.11.2
   L-Prolinylglycine + H2O => Glycine + 2 H+ + L-Proline  (cytosol)

64. Pyruvate Oxidase (2) (rxn10878_c)
   H2O + 1.5 O2 + Phosphate + Pyruvate + H+ <=> CO2 + 2 H2O2 + Acetylphosphate  (cytosol)

65. Phosphatidylglycerol synthase (n-C16:0) (rxn09111_c), EC 2.7.8.5
   Glycerol-3-phosphate + CDP-1,2-dihexadecanoylglycerol <=> CMP + Phosphatidylglycerophosphate dihexadecanoyl  (cytosol)

66. Peptidoglycan synthesis (peptidoglycan_rxn)
   Undecaprenyl-diphospho-N-acetylmuramoyl-(N-acetylglucosamine)-L-alanyl-gamma-D-glutamyl-L-lysyl-D-alanyl-D-alanine + Undecaprenyl-diphospho-N-acetylmuramoyl--N-acetylglucosamine-L-ala-D-glu-meso-2-6-diaminopimeloyl-D-ala-D-ala + 4 ATP + H2O => generic peptidoglycan (mass) + Bactoprenyl diphosphate + 0.5 D-Alanine + 4 ADP + 4 Phosphate  (cytosol)

67. Gram positive cell wall biosynthesis (GmPos_cellwall)
   0.05 Teichoic acid + 1.5 generic peptidoglycan (mass) => Cell Wall polymer  (cytosol)

68. diacylglycerol kinase (n-C14:0) (rxn08295_c), EC 2.7.1.107
   1,2-Diacyl-sn-glycerol ditetradecanoyl + ATP <=> ADP + 1,2-ditetradecanoyl-sn-glycerol 3-phosphate  (cytosol)

69. myristoyl-1-acylglycerol-3-phosphate O-acyltransferase (rxn10212_c), EC 2.3.1.51
   Myristoyl-CoA + 1-tetradecanoyl-sn-glycerol 3-phosphate + H+ <=> 1,2-ditetradecanoyl-sn-glycerol 3-phosphate + CoA  (cytosol)

70. CDP-Diacylglycerol pyrophostatase (n-C14:0) (rxn08200_c), EC 3.6.1.26
   CDP-1,2-ditetradecanoylglycerol + H2O <=> CMP + H+ + 1,2-ditetradecanoyl-sn-glycerol 3-phosphate  (cytosol)

71. myristoyl-glycerol-3-phosphate O-acyltransferase (rxn10203_c), EC 2.3.1.15
   Glycerol-3-phosphate + Myristoyl-CoA <=> CoA + 1-tetradecanoyl-sn-glycerol 3-phosphate  (cytosol)

72. rxn41610_c
   Celloheptaose + Phosphate <=> Maltohexaose + Glucose-1-phosphate  (cytosol)

73. Maltodextrin phosphorylase (maltopentaose) (rxn08941_c)
   Maltopentaose + Phosphate <=> Maltotetraose + Glucose-1-phosphate  (cytosol)

74. Maltodextrin phosphorylase (maltohexaose) (rxn08942_c)
   Phosphate + Maltohexaose <=> Glucose-1-phosphate + Maltopentaose  (cytosol)

75. Hydrogen selenide:NADP+ oxidoreductase (rxn06418_c), EC 1.8.1.2
   3 H2O + 3 NADPH + Selenide <=> 3 NADP + 10 H+ + Selenite  (cytosol)

76. Hydrogen-sulfide:ferredoxin oxidoreductase (rxn11987_c), EC 1.8.7.1
   3 H2O + Selenide + 6 Oxidizedferredoxin <=> 7 H+ + Selenite + 6 Reducedferredoxin  (cytosol)

77. Decaprenyl diphosphate synthase (rxn39069_c)
   7 Isopentenyldiphosphate + Farnesyldiphosphate <=> (E,E,E,E,E,E,E,Z,Z) Decaprenyl diphosphate + 7 PPi + 7 H+  (cytosol)

78. Myristicoyl-CoA desaturase (n-C14:0CoA -> n-C14:1CoA) (rxn09460_c)
   NADPH + O2 + 2 H+ + Myristoyl-CoA <=> 2 H2O + NADP + Tetradecenoyl-CoA  (cytosol)

79. rxn41598_c, EC 1.18.6.2
   40 H2O + 40 ATP + N2 + 12 Reduced-ferredoxins <=> 40 ADP + 40 Phosphate + 2 NH3 + 26 H+ + 3 H2 + 12 Oxidized-ferredoxins  (cytosol)

80. UTP:Sedoheptulose 7-phosphate 1-phosphotransferase (rxn01347_c), EC 2.7.1.11
   UTP + Sedoheptulose7-phosphate <=> UDP + H+ + Sedoheptulose 1,7-bisphosphate  (cytosol)

81. DNA replication (dna_rxn)
   dATP + 0.5 dCTP + TTP + 0.5 dGTP + 4 ATP + H2O => DNA replication + 4 ADP + 4 Phosphate + PPi  (cytosol)

82. Phosphatidylglycerol synthase (n-C14:0) (rxn09109_c), EC 2.7.8.5
   CDP-1,2-ditetradecanoylglycerol + Glycerol-3-phosphate <=> CMP + Phosphatidylglycerophosphate ditetradecanoyl  (cytosol)

83. myristoyl-UDP-glucosyltransferase (monoglucosyl) (rxn10281_c)
   UDP-glucose + 1,2-Diacyl-sn-glycerol ditetradecanoyl <=> UDP + Monoglucosyl-1,2 dimyristoylglycerol  (cytosol)

84. myristoyl-UDP-glucosyltransferase (diglucosyl) (rxn10272_c)
   UDP-glucose + Monoglucosyl-1,2 dimyristoylglycerol <=> UDP + Diglucosyl-1,2 dimyristoylglycerol  (cytosol)

85. Teichoic acid biosynthesis (teichoicacid_rxn)
   N-Acetyl-beta-D-mannosaminyl-1,4-N-acetyl-D- glucosaminyldiphosphoundecaprenol + CDPglycerol => CMP + Teichoic acid  (cytosol)